Transport, Inner Membrane in Escherichia coli str. K-12 substr. MG1655 (part 1 of 2)
Subsystem of his_ana (SBRG/MetPath), a genome-scale metabolic model of Escherichia coli str. K-12 substr. MG1655. It holds 332 reactions and 248 genes.

- 1,2-Diacyl-sn-glycerol (didodecanoyl, n-C12:0) [periplasm] → 1,2-Diacyl-sn-glycerol (didodecanoyl, n-C12:0) [cytosol]. 1,2 diacylglycerol transport via flipping (periplasm to cytoplasm, n-C12:0), no gene assigned.
- 1,2-Diacyl-sn-glycerol (ditetradecanoyl, n-C14:0) [periplasm] → 1,2-Diacyl-sn-glycerol (ditetradecanoyl, n-C14:0) [cytosol]. 1,2 diacylglycerol transport via flipping (periplasm to cytoplasm, n-C14:0), no gene assigned.
- 1,2-Diacyl-sn-glycerol (ditetradec-7-enoyl, n-C14:1) [periplasm] → 1,2-Diacyl-sn-glycerol (ditetradec-7-enoyl, n-C14:1) [cytosol]. 1,2 diacylglycerol transport via flipping (periplasm to cytoplasm, n-C14:1), no gene assigned.
- 1,2-Diacyl-sn-glycerol (dihexadecanoyl, n-C16:0) [periplasm] → 1,2-Diacyl-sn-glycerol (dihexadecanoyl, n-C16:0) [cytosol]. 1,2 diacylglycerol transport via flipping (periplasm to cytoplasm, n-C16:0), no gene assigned.
- 1,2-Diacyl-sn-glycerol (dihexadec-9-enoyl, n-C16:1) [periplasm] → 1,2-Diacyl-sn-glycerol (dihexadec-9-enoyl, n-C16:1) [cytosol]. 1,2 diacylglycerol transport via flipping (periplasm to cytoplasm, n-C16:1), no gene assigned.
- 1,2-Diacyl-sn-glycerol (dioctadecanoyl, n-C18:0) [periplasm] → 1,2-Diacyl-sn-glycerol (dioctadecanoyl, n-C18:0) [cytosol]. 1,2 diacylglycerol transport via flipping (periplasm to cytoplasm, n-C18:0), no gene assigned.
- 1,2-Diacyl-sn-glycerol (dioctadec-11-enoyl, n-C18:1) [periplasm] → 1,2-Diacyl-sn-glycerol (dioctadec-11-enoyl, n-C18:1) [cytosol]. 1,2 diacylglycerol transport via flipping (periplasm to cytoplasm, n-C18:1), no gene assigned.
- (R)-Propane-1,2-diol [periplasm] ⇌ (R)-Propane-1,2-diol [cytosol]. (R)-Propane-1,2-diol facilitated transport (periplasm), no gene assigned.
- (S)-Propane-1,2-diol [periplasm] ⇌ (S)-Propane-1,2-diol [cytosol]. (S)-Propane-1,2-diol facilitated transport (periplasm), no gene assigned.
- ATP [cytosol] + H2O [cytosol] + 1,4-alpha-D-glucan [periplasm] → 1,4-alpha-D-glucan [cytosol] + ADP [cytosol] + H+ [cytosol] + Phosphate [cytosol]. 1,4-alpha-D-glucan transport via ABC system (periplasm), encoded by malE and malF and malG and malK.
- 2,3-diaminopropionate [periplasm] + H+ [periplasm] → 2,3-diaminopropionate [cytosol] + H+ [cytosol]. 2,3-diaminopropionate transport in via proton symport, no gene assigned.
- 2-dodecanoyl-sn-glycerol 3-phosphate [periplasm] → 2-dodecanoyl-sn-glycerol 3-phosphate [cytosol]. 2-Acyl-sn-glycero-3-phosphatidate (n-C12:0) transporter via facilitated diffusion (periplasm), encoded by lplT.
- 2-tetradecanoyl-sn-glycerol 3-phosphate [periplasm] → 2-tetradecanoyl-sn-glycerol 3-phosphate [cytosol]. 2-Acyl-sn-glycero-3-phosphatidate (n-C14:0) transporter via facilitated diffusion (periplasm), encoded by lplT.
- 2-tetradec-7-enoyl-sn-glycerol 3-phosphate [periplasm] → 2-tetradec-7-enoyl-sn-glycerol 3-phosphate [cytosol]. 2-Acyl-sn-glycero-3-phosphatidate (n-C14:1) transporter via facilitated diffusion (periplasm), encoded by lplT.
- 2-hexadecanoyl-sn-glycerol 3-phosphate [periplasm] → 2-hexadecanoyl-sn-glycerol 3-phosphate [cytosol]. 2-Acyl-sn-glycero-3-phosphatidate (n-C16:0) transporter via facilitated diffusion (periplasm), encoded by lplT.
- 2-hexadec-9-enoyl-sn-glycerol 3-phosphate [periplasm] → 2-hexadec-9-enoyl-sn-glycerol 3-phosphate [cytosol]. 2-Acyl-sn-glycero-3-phosphatidate (n-C16:1) transporter via facilitated diffusion (periplasm), encoded by lplT.
- 2-octadecanoyl-sn-glycerol 3-phosphate [periplasm] → 2-octadecanoyl-sn-glycerol 3-phosphate [cytosol]. 2-Acyl-sn-glycero-3-phosphatidate (n-C18:0) transporter via facilitated diffusion (periplasm), encoded by lplT.
- 2-octadec-11-enoyl-sn-glycerol 3-phosphate [periplasm] → 2-octadec-11-enoyl-sn-glycerol 3-phosphate [cytosol]. 2-Acyl-sn-glycero-3-phosphatidate (n-C18:1) transporter via facilitated diffusion (periplasm), encoded by lplT.
- 2-Acyl-sn-glycero-3-phosphoethanolamine (n-C12:0) [periplasm] → 2-Acyl-sn-glycero-3-phosphoethanolamine (n-C12:0) [cytosol]. 2-Acyl-sn-glycero-3-phosphoethanolamine (n-C12:0) transporter via facilitated diffusion (periplasm), encoded by lplT.
- 2-Acyl-sn-glycero-3-phosphoethanolamine (n-C14:0) [periplasm] → 2-Acyl-sn-glycero-3-phosphoethanolamine (n-C14:0) [cytosol]. 2-Acyl-sn-glycero-3-phosphoethanolamine (n-C14:0) transporter via facilitated diffusion (periplasm), encoded by lplT.
- 2-Acyl-sn-glycero-3-phosphoethanolamine (n-C14:1) [periplasm] → 2-Acyl-sn-glycero-3-phosphoethanolamine (n-C14:1) [cytosol]. 2-Acyl-sn-glycero-3-phosphoethanolamine (n-C14:1) transporter via facilitated diffusion (periplasm), encoded by lplT.
- 2-Acyl-sn-glycero-3-phosphoethanolamine (n-C16:0) [periplasm] → 2-Acyl-sn-glycero-3-phosphoethanolamine (n-C16:0) [cytosol]. 2-Acyl-sn-glycero-3-phosphoethanolamine (n-C16:0) transporter via facilitated diffusion (periplasm), encoded by lplT.
- 2-Acyl-sn-glycero-3-phosphoethanolamine (n-C16:1) [periplasm] → 2-Acyl-sn-glycero-3-phosphoethanolamine (n-C16:1) [cytosol]. 2-Acyl-sn-glycero-3-phosphoethanolamine (n-C16:1) transporter via facilitated diffusion (periplasm), encoded by lplT.
- 2-Acyl-sn-glycero-3-phosphoethanolamine (n-C18:0) [periplasm] → 2-Acyl-sn-glycero-3-phosphoethanolamine (n-C18:0) [cytosol]. 2-Acyl-sn-glycero-3-phosphoethanolamine (n-C18:0) transporter via facilitated diffusion (periplasm), encoded by lplT.
- 2-Acyl-sn-glycero-3-phosphoethanolamine (n-C18:1) [periplasm] → 2-Acyl-sn-glycero-3-phosphoethanolamine (n-C18:1) [cytosol]. 2-Acyl-sn-glycero-3-phosphoethanolamine (n-C18:1) transporter via facilitated diffusion (periplasm), encoded by lplT.
- 2-Acyl-sn-glycero-3-phosphoglycerol (n-C12:0) [periplasm] → 2-Acyl-sn-glycero-3-phosphoglycerol (n-C12:0) [cytosol]. 2-Acyl-sn-glycero-3-phosphoglycerol (n-C12:0) transporter via facilitated diffusion (periplasm), encoded by lplT.
- 2-Acyl-sn-glycero-3-phosphoglycerol (n-C14:0) [periplasm] → 2-Acyl-sn-glycero-3-phosphoglycerol (n-C14:0) [cytosol]. 2-Acyl-sn-glycero-3-phosphoglycerol (n-C14:0) transporter via facilitated diffusion (periplasm), encoded by lplT.
- 2-Acyl-sn-glycero-3-phosphoglycerol (n-C14:1) [periplasm] → 2-Acyl-sn-glycero-3-phosphoglycerol (n-C14:1) [cytosol]. 2-Acyl-sn-glycero-3-phosphoglycerol (n-C14:1) transporter via facilitated diffusion (periplasm), encoded by lplT.
- 2-Acyl-sn-glycero-3-phosphoglycerol (n-C16:0) [periplasm] → 2-Acyl-sn-glycero-3-phosphoglycerol (n-C16:0) [cytosol]. 2-Acyl-sn-glycero-3-phosphoglycerol (n-C16:0) transporter via facilitated diffusion (periplasm), encoded by lplT.
- 2-Acyl-sn-glycero-3-phosphoglycerol (n-C16:1) [periplasm] → 2-Acyl-sn-glycero-3-phosphoglycerol (n-C16:1) [cytosol]. 2-Acyl-sn-glycero-3-phosphoglycerol (n-C16:1) transporter via facilitated diffusion (periplasm), encoded by lplT.
- 2-Acyl-sn-glycero-3-phosphoglycerol (n-C18:0) [periplasm] → 2-Acyl-sn-glycero-3-phosphoglycerol (n-C18:0) [cytosol]. 2-Acyl-sn-glycero-3-phosphoglycerol (n-C18:0) transporter via facilitated diffusion (periplasm), encoded by lplT.
- 2-Acyl-sn-glycero-3-phosphoglycerol (n-C18:1) [periplasm] → 2-Acyl-sn-glycero-3-phosphoglycerol (n-C18:1) [cytosol]. 2-Acyl-sn-glycero-3-phosphoglycerol (n-C18:1) transporter via facilitated diffusion (periplasm), encoded by lplT.
- 3-Hydroxypropanoate [cytosol] + H+ [cytosol] → 3-Hydroxypropanoate [periplasm] + H+ [periplasm]. 3-hydroxypropionate transport via proton symport (periplasm), no gene assigned.
- 5-Dehydro-D-gluconate [periplasm] + H+ [periplasm] ⇌ 5-Dehydro-D-gluconate [cytosol] + H+ [cytosol]. 5-Dehydro-D-gluconate transport via proton symport, reversible (periplasm), encoded by idnT.
- 5-Methylthio-D-ribose [cytosol] + H+ [cytosol] → 5-Methylthio-D-ribose [periplasm] + H+ [periplasm]. 5-Methylthio-D-ribose transport via proton symport (periplasm), no gene assigned.
- Acetoacetate [periplasm] + H+ [periplasm] ⇌ Acetoacetate [cytosol] + H+ [cytosol]. Acetoacetate transport via proton symport  (periplasm), encoded by atoE.
- Acetaldehyde [periplasm] ⇌ Acetaldehyde [cytosol]. Acetaldehyde reversible transport (periplasm), spontaneous (no gene).
- Phosphoenolpyruvate [cytosol] + N-Acetyl-D-glucosamine [periplasm] → N-Acetyl-D-glucosamine 6-phosphate [cytosol] + Pyruvate [cytosol]. N-Acetyl-D-glucosamine transport via PEP:Pyr PTS  (periplasm), encoded by (crr and ptsG and ptsH and ptsI) or (nagE and ptsH and ptsI).
- H+ [periplasm] + Pyruvate [periplasm] ⇌ H+ [cytosol] + Pyruvate [cytosol]. Pyruvate reversible transport via proton symport (periplasm), no gene assigned.
- Phosphoenolpyruvate [cytosol] + N-Acetyl-D-mannosamine [periplasm] → N-Acetyl-D-mannosamine 6-phosphate [cytosol] + Pyruvate [cytosol]. N-acetyl-D-mannosamine transport via PTS  (periplasm), encoded by manX and manY and manZ and ptsH and ptsI.
- Phosphoenolpyruvate [cytosol] + N-Acetylmuramate [periplasm] → N-acetylmuramate 6-phosphate [cytosol] + Pyruvate [cytosol]. N-acetylmuramate transport via PEP:Pyr PTS (periplasm), encoded by crr and murP and ptsH and ptsI.
- N-Acetylneuraminate [periplasm] + H+ [periplasm] → N-Acetylneuraminate [cytosol] + H+ [cytosol]. N-acetylneuraminate proton symport (periplasm), encoded by nanT.
- O-Acetyl-L-serine [cytosol] → O-Acetyl-L-serine [periplasm]. O-Acetyl-L-serine export via facilitated transport, encoded by eamB or eamA.
- Acetate [periplasm] + H+ [periplasm] ⇌ Acetate [cytosol] + H+ [cytosol]. Acetate reversible transport via proton symport (periplasm), no gene assigned.
- Acetate [periplasm] + Sodium [periplasm] → Acetate [cytosol] + Sodium [cytosol]. Na+/Acetate symport (periplasm), encoded by actP.
- Adenine [periplasm] + H+ [periplasm] ⇌ Adenine [cytosol] + H+ [cytosol]. Adenine transport via proton symport (reversible) (periplasm), encoded by xanP or adeP.
- Adenosine [periplasm] + H+ [periplasm] → Adenosine [cytosol] + H+ [cytosol]. Adenosine transport in via proton symport (periplasm), encoded by nupG or nupC.
- Adenosine [periplasm] + H+ [periplasm] ⇌ Adenosine [cytosol] + H+ [cytosol]. Adenosine transport in via proton symport (periplasm), encoded by xapB.
- ATP [cytosol] + H2O [cytosol] + Adenosylcobalamin [periplasm] → Adenosylcobalamin [cytosol] + ADP [cytosol] + H+ [cytosol] + Phosphate [cytosol]. Adenosylcobalamin transport via ABC system (periplasm), encoded by btuC and btuD and btuF.
- 2-Oxoglutarate [periplasm] + H+ [periplasm] ⇌ 2-Oxoglutarate [cytosol] + H+ [cytosol]. 2-oxoglutarate reversible transport via symport (periplasm), encoded by kgtP.
- ATP [cytosol] + H2O [cytosol] + D-Alanyl-D-alanine [periplasm] → ADP [cytosol] + D-Alanyl-D-alanine [cytosol] + H+ [cytosol] + Phosphate [cytosol]. D-alanyl-D-alanine (DalaDala) transport via ABC system (periplasm), encoded by (ddpA and ddpB and ddpC and ddpD and ddpF) or (dppA and dppB and dppC and dppD and dppF).
- ATP [cytosol] + H2O [cytosol] + L-Alanine [periplasm] → ADP [cytosol] + L-Alanine [cytosol] + H+ [cytosol] + Phosphate [cytosol]. L-alanine transport via ABC system (periplasm), encoded by livF and livG and livH and livJ and livM.
- L-Alanine [periplasm] + H+ [periplasm] ⇌ L-Alanine [cytosol] + H+ [cytosol]. L-alanine transport in via proton symport (periplasm), no gene assigned.
- L-Alanine [periplasm] + H+ [periplasm] → L-Alanine [cytosol] + H+ [cytosol]. L-alanine transport in via proton symport (periplasm), encoded by cycA.
- L-Alanine [periplasm] + Sodium [periplasm] → L-Alanine [cytosol] + Sodium [cytosol]. L-alanine transport in via sodium symport (periplasm), encoded by yaaJ.
- Allantoin [periplasm] + H+ [periplasm] ⇌ Allantoin [cytosol] + H+ [cytosol]. Allantoin transport in via proton symport (periplasm), encoded by allW.
- ATP [cytosol] + H2O [cytosol] + D-Allose [periplasm] → ADP [cytosol] + D-Allose [cytosol] + H+ [cytosol] + Phosphate [cytosol]. D-allose transport via ABC system (periplasm), encoded by alsA and alsB and alsC.
- ATP [cytosol] + H2O [cytosol] + Aerobactin [periplasm] → ADP [cytosol] + Aerobactin [cytosol] + H+ [cytosol] + Phosphate [cytosol]. Aerobactin transport via ABC system (periplasm), encoded by fhuB and fhuC and fhuD.
- Phosphoenolpyruvate [cytosol] + Arbutin [periplasm] → Arbutin 6-phosphate [cytosol] + Pyruvate [cytosol]. Arbutin transport via PEP:Pyr PTS (periplasm), encoded by (bglF and ptsH and ptsI) or (ascF and ptsH and ptsI).
- Phosphoenolpyruvate [cytosol] + L-Ascorbate [periplasm] → L-ascorbate-6-phosphate [cytosol] + Pyruvate [cytosol]. L-ascorbate transport via PEP:Pyr PTS (periplasm), encoded by ptsH and ptsI and ulaC and ulaB and ulaA.
- ATP [cytosol] + H2O [cytosol] + L-Asparagine [periplasm] → ADP [cytosol] + L-Asparagine [cytosol] + H+ [cytosol] + Phosphate [cytosol]. L-asparagine transport via ABC system (periplasm), no gene assigned.
- L-Asparagine [periplasm] + H+ [periplasm] ⇌ L-Asparagine [cytosol] + H+ [cytosol]. L-asparagine reversible transport via proton symport (periplasm), encoded by ansP.
- Arsenite [cytosol] + ATP [cytosol] + H2O [cytosol] → ADP [cytosol] + H+ [cytosol] + Phosphate [cytosol] + Arsenite [periplasm]. Arsenite efflux via ATP hydrolysis (periplasm) (EC 3.6.3.16), encoded by arsB.
- ATP [cytosol] + H2O [cytosol] + L-Aspartate [periplasm] → ADP [cytosol] + L-Aspartate [cytosol] + H+ [cytosol] + Phosphate [cytosol]. L-aspartate transport via ABC system (periplasm) (EC 3.6.3.21), encoded by gltI and gltJ and gltK and gltL.
- L-Aspartate [periplasm] + H+ [periplasm] ⇌ L-Aspartate [cytosol] + H+ [cytosol]. L-aspartate transport in via proton symport (periplasm), no gene assigned.
- L-Aspartate [periplasm] + 2 H+ [periplasm] → L-Aspartate [cytosol] + 2 H+ [cytosol]. Aspartate transport via proton symport (2 H) (periplasm), encoded by dctA.
- L-Aspartate [periplasm] + 3 H+ [periplasm] → L-Aspartate [cytosol] + 3 H+ [cytosol]. L-asparate transport via proton symport (3 H) (periplasm), encoded by dcuA or dcuB.
- L-Aspartate [periplasm] + H+ [periplasm] → L-Aspartate [cytosol] + H+ [cytosol]. L-aspartate transport in via proton symport (periplasm), encoded by gltP.
- Beta-Alanine [periplasm] + H+ [periplasm] → Beta-Alanine [cytosol] + H+ [cytosol]. Beta-alanine transport in via proton symport (periplasm), encoded by cycA.
- Biotin [periplasm] + H+ [periplasm] → Biotin [cytosol] + H+ [cytosol]. Biotin transport via proton symport (periplasm), no gene assigned.
- ATP [cytosol] + H2O [cytosol] + Butanesulfonate [periplasm] → ADP [cytosol] + Butanesulfonate [cytosol] + H+ [cytosol] + Phosphate [cytosol]. Butanesulfonate transport via ABC system (periplasm), encoded by (ssuA and ssuB and ssuC) or (tauA and tauB and tauC).
- Butyrate (n-C4:0) [periplasm] + H+ [periplasm] ⇌ Butyrate (n-C4:0) [cytosol] + H+ [cytosol]. Butyrate transport via proton symport, reversible (periplasm), encoded by atoE.
- ATP [cytosol] + H2O [cytosol] + Cobinamide [periplasm] → ADP [cytosol] + Cobinamide [cytosol] + H+ [cytosol] + Phosphate [cytosol]. Cobinamide transport via ABC system (uptake, periplasm) (EC 3.6.3.33), encoded by btuC and btuD and btuF.
- ATP [cytosol] + H2O [cytosol] + Cob(I)alamin [periplasm] → ADP [cytosol] + Cob(I)alamin [cytosol] + H+ [cytosol] + Phosphate [cytosol]. Cob(1)alamin transport via ABC system (periplasm) (EC 3.6.3.33), encoded by btuC and btuD and btuF.
- ATP [cytosol] + H2O [cytosol] + Cys-Gly [periplasm] → ADP [cytosol] + Cys-Gly [cytosol] + H+ [cytosol] + Phosphate [cytosol]. L-Cysteinylglycine (Cys-Gly) transport via ABC system (periplasm), encoded by dppA and dppB and dppC and dppD and dppF.
- ATP [cytosol] + H2O [cytosol] + Choline [periplasm] → ADP [cytosol] + Choline [cytosol] + H+ [cytosol] + Phosphate [cytosol]. Choline transport via ABC system (periplasm), encoded by yehW and yehX and yehY and osmF.
- Choline [periplasm] + H+ [periplasm] → Choline [cytosol] + H+ [cytosol]. Choline transport via proton symport (periplasm), encoded by betT or yeaV.
- Phosphoenolpyruvate [cytosol] + N,N'-diacetylchitobiose [periplasm] → Diacetylchitobiose-6-phosphate [cytosol] + Pyruvate [cytosol]. Chitobiose transport via PEP:Pyr PTS (periplasm), encoded by ptsI.
- CO2 [periplasm] ⇌ CO2 [cytosol]. CO2 transporter via diffusion (periplasm), spontaneous (no gene).
- ATP [cytosol] + H2O [cytosol] + Coprogen [periplasm] → ADP [cytosol] + Coprogen [cytosol] + H+ [cytosol] + Phosphate [cytosol]. Coprogen transport via ABC system (periplasm), encoded by fhuB and fhuC and fhuD.
- ATP [cytosol] + H2O [cytosol] + L-Carnitine [periplasm] → ADP [cytosol] + L-Carnitine [cytosol] + H+ [cytosol] + Phosphate [cytosol]. L-carnitine transport via ABC system (periplasm), encoded by proV and proW and proX.
- L-Carnitine [periplasm] + H+ [periplasm] ⇌ L-Carnitine [cytosol] + H+ [cytosol]. L-carnitine outward transport (H+ antiport), encoded by proP.
- Gamma-butyrobetaine [cytosol] + L-Carnitine [periplasm] → L-Carnitine [cytosol] + Gamma-butyrobetaine [periplasm]. Carnitine/butyrobetaine antiporter (periplasm), encoded by caiT.
- Cytosine [periplasm] + H+ [periplasm] → Cytosine [cytosol] + H+ [cytosol]. Cytosine transport in via proton symport (periplasm), encoded by codB.
- ATP [cytosol] + H2O [cytosol] + Crotonobetaine [periplasm] → ADP [cytosol] + Crotonobetaine [cytosol] + H+ [cytosol] + Phosphate [cytosol]. Crotonobetaine transport via ABC system (periplasm), encoded by proV and proW and proX.
- Crotonobetaine [periplasm] + H+ [periplasm] ⇌ Crotonobetaine [cytosol] + H+ [cytosol]. Cronobetaine outward transport (H+ antiport), encoded by proP.
- Cyanate [periplasm] + H+ [periplasm] → Cyanate [cytosol] + H+ [cytosol]. Cyanate transport via proton symport (periplasm), encoded by cynX.
- ATP [cytosol] + H2O [cytosol] + D-Cysteine [periplasm] → ADP [cytosol] + D-Cysteine [cytosol] + H+ [cytosol] + Phosphate [cytosol]. D-cysteine uptake via ABC system (periplasm), no gene assigned.
- Cytidine [periplasm] + H+ [periplasm] → Cytidine [cytosol] + H+ [cytosol]. Cytidine transport in via proton symport (periplasm), encoded by nupC or nupG.
- Cytidine [periplasm] + H+ [periplasm] ⇌ Cytidine [cytosol] + H+ [cytosol]. Cytidine transport in via proton symport (periplasm), encoded by xapB.
- H+ [periplasm] + D-Lactate [periplasm] ⇌ H+ [cytosol] + D-Lactate [cytosol]. D-lactate transport via proton symport (periplasm), encoded by lldP or glcA.
- Deoxyadenosine [periplasm] + H+ [periplasm] → Deoxyadenosine [cytosol] + H+ [cytosol]. Deoxyadenosine transport in via proton symport (periplasm), encoded by nupG or nupC.
- D-Alanine [periplasm] + H+ [periplasm] → D-Alanine [cytosol] + H+ [cytosol]. D-alanine transport in via proton symport (periplasm), encoded by cycA.
- ATP [cytosol] + H2O [cytosol] + Meso-2,6-Diaminoheptanedioate [periplasm] → Meso-2,6-Diaminoheptanedioate [cytosol] + ADP [cytosol] + H+ [cytosol] + Phosphate [cytosol]. M-diaminopimelic acid ABC transport (periplasm), no gene assigned.
- Deoxycytidine [periplasm] + H+ [periplasm] → Deoxycytidine [cytosol] + H+ [cytosol]. Deoxycytidine transport in via proton symport (periplasm), encoded by nupC or nupG.
- 2-Dehydro-3-deoxy-D-gluconate [periplasm] + H+ [periplasm] ⇌ 2-Dehydro-3-deoxy-D-gluconate [cytosol] + H+ [cytosol]. 2-dehydro-3-deoxy-D-gluconate transport via proton symport, reversible (periplasm), encoded by kdgT.
- Deoxyguanosine [periplasm] + H+ [periplasm] → Deoxyguanosine [cytosol] + H+ [cytosol]. Deoxyguanosine transport in via proton symport (periplasm), encoded by nupG.
- Dihydroxyacetone [periplasm] ⇌ Dihydroxyacetone [cytosol]. Dihydroxyacetone transport via facilitated diffusion (periplasm), no gene assigned.
- Deoxyinosine [periplasm] + H+ [periplasm] → Deoxyinosine [cytosol] + H+ [cytosol]. Deoxyinosine transport in via proton symport (periplasm), encoded by nupG.
- Dimethyl sulfoxide [periplasm] ⇌ Dimethyl sulfoxide [cytosol]. Dimethyl sulfoxide transport via diffusion (periplasm), spontaneous (no gene).
- H+ [periplasm] + D-Serine [periplasm] → H+ [cytosol] + D-Serine [cytosol]. D-serine transport in via proton symport (periplasm), encoded by cycA.
- Deoxyuridine [periplasm] + H+ [periplasm] → Deoxyuridine [cytosol] + H+ [cytosol]. Deoxyuridine transport in via proton symport (periplasm), encoded by nupG or nupC.
- Ethanolamine [periplasm] + H+ [periplasm] → Ethanolamine [cytosol] + H+ [cytosol]. Ethanolamine transport in via proton symport, no gene assigned.
- ATP [cytosol] + H2O [cytosol] + Ethanesulfonate [periplasm] → ADP [cytosol] + Ethanesulfonate [cytosol] + H+ [cytosol] + Phosphate [cytosol]. Ethanesulfonate transport via ABC system (periplasm), encoded by ssuA and ssuB and ssuC.
- Ethanol [periplasm] ⇌ Ethanol [cytosol]. Ethanol reversible transport via diffusion (periplasm), spontaneous (no gene).
- 2 Phosphate [cytosol] + D-Fructose 6-phosphate [periplasm] → D-Fructose 6-phosphate [cytosol] + 2 Phosphate [periplasm]. Fructose-6-phosphate transport via phosphate antiport (periplasm), encoded by uhpT.
- Formaldehyde [periplasm] ⇌ Formaldehyde [cytosol]. Formaldehyde transport via diffusion (periplasm), spontaneous (no gene).
- Enterochelin [cytosol] + H+ [periplasm] → H+ [cytosol] + Enterochelin [periplasm]. Enterochelin transport (secretion), encoded by entS.
- Fructoselysine [periplasm] + H+ [periplasm] → Fructoselysine [cytosol] + H+ [cytosol]. Fructoselysine transport via proton symport (periplasm), encoded by frlA.
- D-Fructuronate [periplasm] + H+ [periplasm] ⇌ D-Fructuronate [cytosol] + H+ [cytosol]. D-fructuronate transport via proton symport, reversible (periplasm), encoded by gntP.
- Phosphoenolpyruvate [cytosol] + D-Fructose [periplasm] → D-Fructose 6-phosphate [cytosol] + Pyruvate [cytosol]. Fructose transport via PEP:Pyr PTS (f6p generating) (periplasm), encoded by manX and manY and manZ and ptsH and ptsI.
- Phosphoenolpyruvate [cytosol] + D-Fructose [periplasm] → D-Fructose 1-phosphate [cytosol] + Pyruvate [cytosol]. D-fructose transport via PEP:Pyr PTS (periplasm), encoded by fruA and fruB and ptsH and ptsI.
- L-Fucose [periplasm] + H+ [periplasm] ⇌ L-Fucose [cytosol] + H+ [cytosol]. L-fucose transport via proton symport (periplasm), encoded by fucP.
- Fumarate [periplasm] + 2 H+ [periplasm] → Fumarate [cytosol] + 2 H+ [cytosol]. Fumarate transport via proton symport (2 H) (periplasm), encoded by dctA.
- Fumarate [periplasm] + 3 H+ [periplasm] → Fumarate [cytosol] + 3 H+ [cytosol]. Fumarate transport via proton symport (3 H) (periplasm), encoded by dcuA or dcuB or dcuC.
- ATP [cytosol] + H2O [cytosol] + Sn-Glycero-3-phosphocholine [periplasm] → ADP [cytosol] + Sn-Glycero-3-phosphocholine [cytosol] + H+ [cytosol] + Phosphate [cytosol]. Sn-glycerol-3-phosphocholine transport via ABC system (periplasm), encoded by ugpA and ugpB and ugpC and ugpE.
- ATP [cytosol] + H2O [cytosol] + Sn-Glycero-3-phosphoethanolamine [periplasm] → ADP [cytosol] + Sn-Glycero-3-phosphoethanolamine [cytosol] + H+ [cytosol] + Phosphate [cytosol]. Sn-glycerol-3-phosphoethanolamine transport via ABC system (periplasm), encoded by ugpA and ugpB and ugpC and ugpE.
- ATP [cytosol] + H2O [cytosol] + Glycerophosphoglycerol [periplasm] → ADP [cytosol] + Glycerophosphoglycerol [cytosol] + H+ [cytosol] + Phosphate [cytosol]. Sn-glycerol-3-phosphoglycerol transport via ABC system (periplasm), encoded by ugpA and ugpB and ugpC and ugpE.
- ATP [cytosol] + H2O [cytosol] + Sn-Glycero-3-phospho-1-inositol [periplasm] → ADP [cytosol] + Sn-Glycero-3-phospho-1-inositol [cytosol] + H+ [cytosol] + Phosphate [cytosol]. Sn-glycerol-3-phosphoethanolamine transport via ABC system (periplasm), encoded by ugpA and ugpB and ugpC and ugpE.
- ATP [cytosol] + H2O [cytosol] + Glycerophosphoserine [periplasm] → ADP [cytosol] + Glycerophosphoserine [cytosol] + H+ [cytosol] + Phosphate [cytosol]. Sn-glycerol-3-phosphoserine transport via ABC system (periplasm), encoded by ugpA and ugpB and ugpC and ugpE.
- 2 Phosphate [cytosol] + D-Glucose 6-phosphate [periplasm] → D-Glucose 6-phosphate [cytosol] + 2 Phosphate [periplasm]. Glucose-6-phosphate transport via phosphate antiport (periplasm), encoded by uhpT.
- L-Galactonate [periplasm] + H+ [periplasm] → L-Galactonate [cytosol] + H+ [cytosol]. L-galactonate transport via proton symport (periplasm), encoded by lgoT.
- D-Galactonate [periplasm] + H+ [periplasm] → D-Galactonate [cytosol] + H+ [cytosol]. D-galactonate transport via proton symport (periplasm), encoded by dgoT.
- D-Galactarate [periplasm] + H+ [periplasm] ⇌ D-Galactarate [cytosol] + H+ [cytosol]. D-galactarte transport via proton symport, reversible (periplasm), encoded by gudP or garP.
- Phosphoenolpyruvate [cytosol] + Galactitol [periplasm] → Galactitol 1-phosphate [cytosol] + Pyruvate [cytosol]. Galactitol transport via PEP:Pyr PTS (periplasm), encoded by gatA and gatB and gatC and ptsH and ptsI.
- D-Galacturonate [periplasm] + H+ [periplasm] ⇌ D-Galacturonate [cytosol] + H+ [cytosol]. D-galacturonate transport via proton symport, reversible (periplasm), encoded by exuT.
- ATP [cytosol] + H2O [cytosol] + D-Galactose [periplasm] → ADP [cytosol] + D-Galactose [cytosol] + H+ [cytosol] + Phosphate [cytosol]. D-galactose transport via ABC system (periplasm) (EC 3.6.3.17), encoded by (mglA and mglB and mglC) or (yjfF and ytfQ and ytfR and ytfT).
- D-Galactose [periplasm] + H+ [periplasm] → D-Galactose [cytosol] + H+ [cytosol]. D-galactose transport in via proton symport (periplasm), encoded by galP.
- 2 Phosphate [cytosol] + D-Glucosamine 6-phosphate [periplasm] → D-Glucosamine 6-phosphate [cytosol] + 2 Phosphate [periplasm]. D-Glucosamine 6-phosphate transport via phosphate antiport (periplasm), encoded by uhpT.
- Phosphoenolpyruvate [cytosol] + D-Glucosamine [periplasm] → D-Glucosamine 6-phosphate [cytosol] + Pyruvate [cytosol]. D-glucosamine transport via PEP:Pyr PTS (periplasm), encoded by manX and manY and manZ and ptsH and ptsI.
- D-Gluconate [periplasm] + H+ [periplasm] ⇌ D-Gluconate [cytosol] + H+ [cytosol]. D-gluconate transport via proton symport, reversible (periplasm), encoded by gntP or gntU or gntT or idnT.
- D-Glucarate [periplasm] + H+ [periplasm] ⇌ D-Glucarate [cytosol] + H+ [cytosol]. D-glucarate transport via proton symport, reversible (periplasm), encoded by garP or gudP.
- D-Glucuronate [periplasm] + H+ [periplasm] ⇌ D-Glucuronate [cytosol] + H+ [cytosol]. D-glucuronate transport via proton symport, reversible (periplasm), encoded by kdgT or exuT.
- ATP [cytosol] + H2O [cytosol] + D-Glucose [periplasm] → ADP [cytosol] + D-Glucose [cytosol] + H+ [cytosol] + Phosphate [cytosol]. D-glucose transport via ABC system (periplasm) (EC 3.6.3.17), encoded by mglA and mglB and mglC.
- Phosphoenolpyruvate [cytosol] + D-Glucose [periplasm] → D-Glucose 6-phosphate [cytosol] + Pyruvate [cytosol]. D-glucose transport via PEP:Pyr PTS (periplasm), encoded by (crr and malX and ptsH and ptsI) or (crr and ptsG and ptsH and ptsI) or (manX and manY and manZ and ptsH and ptsI).
- D-Glucose [periplasm] + H+ [periplasm] → D-Glucose [cytosol] + H+ [cytosol]. D-glucose transport in via proton symport (periplasm), encoded by galP.
- ATP [cytosol] + H2O [cytosol] + L-Glutamine [periplasm] → ADP [cytosol] + L-Glutamine [cytosol] + H+ [cytosol] + Phosphate [cytosol]. L-glutamine transport via ABC system (periplasm) (EC 3.6.3.21), encoded by glnH and glnP and glnQ.
- ATP [cytosol] + H2O [cytosol] + L-Glutamate [periplasm] → ADP [cytosol] + L-Glutamate [cytosol] + H+ [cytosol] + Phosphate [cytosol]. L-glutamate transport via ABC system (periplasm) (EC 3.6.3.21), encoded by gltI and gltJ and gltK and gltL.
- 4-Aminobutanoate [cytosol] + L-Glutamate [periplasm] ⇌ L-Glutamate [cytosol] + 4-Aminobutanoate [periplasm]. 4-aminobutyrate/glutamate antiport (periplasm), encoded by gadC.
- 4-Aminobutanoate [periplasm] + H+ [periplasm] → 4-Aminobutanoate [cytosol] + H+ [cytosol]. 4-aminobutyrate transport in via proton symport (periplasm), encoded by gabP.
- L-Glutamate [periplasm] + H+ [periplasm] ⇌ L-Glutamate [cytosol] + H+ [cytosol]. L-glutamate transport via proton symport, reversible (periplasm), encoded by gltP.
- L-Glutamate [periplasm] + Sodium [periplasm] → L-Glutamate [cytosol] + Sodium [cytosol]. Na+/glutamate symport (periplasm), encoded by gltS.
- D-Glyceraldehyde [periplasm] ⇌ D-Glyceraldehyde [cytosol]. Glyceraldehyde facilitated diffusion (periplasm), encoded by glpF.
- ATP [cytosol] + H2O [cytosol] + Glycine betaine [periplasm] → ADP [cytosol] + Glycine betaine [cytosol] + H+ [cytosol] + Phosphate [cytosol]. Glycine betaine transport via ABC system (periplasm), encoded by yehW and yehX and yehY and osmF.
- Glycine betaine [periplasm] + H+ [periplasm] → Glycine betaine [cytosol] + H+ [cytosol]. Glycine betaine transport via proton symport (periplasm), encoded by yeaV or proP.
- ATP [cytosol] + H2O [cytosol] + Glycerol 2-phosphate [periplasm] → ADP [cytosol] + Glycerol 2-phosphate [cytosol] + H+ [cytosol] + Phosphate [cytosol]. Sn-Glycerol 2-phosphate transport via ABC system (periplasm), encoded by ugpA and ugpB and ugpC and ugpE.
- ATP [cytosol] + H2O [cytosol] + Glycerol 3-phosphate [periplasm] → ADP [cytosol] + Glycerol 3-phosphate [cytosol] + H+ [cytosol] + Phosphate [cytosol]. Sn-Glycerol 3-phosphate transport via ABC system (periplasm) (EC 3.6.3.20), encoded by ugpA and ugpB and ugpC and ugpE.
- Phosphate [cytosol] + Glycerol 3-phosphate [periplasm] → Glycerol 3-phosphate [cytosol] + Phosphate [periplasm]. Glycerol-3-phosphate : phosphate antiporter (periplasm), encoded by glpT.
- (R)-Glycerate [periplasm] + H+ [periplasm] ⇌ (R)-Glycerate [cytosol] + H+ [cytosol]. D-glycerate transport via proton symport, reversible (periplasm), encoded by gudP or garP.
- Glycolate [periplasm] + H+ [periplasm] ⇌ Glycolate [cytosol] + H+ [cytosol]. Glycolate transport via proton symport, reversible (periplasm), encoded by lldP or glcA.
- Glycolate [periplasm] + Sodium [periplasm] → Glycolate [cytosol] + Sodium [cytosol]. Glycolate transport via sodium symport (periplasm), encoded by actP.
- Glycerol [cytosol] ⇌ Glycerol [periplasm]. Glycerol transport via channel (periplasm), encoded by glpF (can also be spontaneous).
- Glycine [periplasm] + H+ [periplasm] → Glycine [cytosol] + H+ [cytosol]. Glycine transport in via proton symport (periplasm), encoded by cycA or yeaV.
- Glycine [periplasm] + H+ [periplasm] ⇌ Glycine [cytosol] + H+ [cytosol]. Glycine transport in via proton symport (periplasm), no gene assigned.
- Glycine [periplasm] + Sodium [periplasm] → Glycine [cytosol] + Sodium [cytosol]. Glycine transport in via sodium symport (periplasm), encoded by yaaJ.
- Guanosine [periplasm] + H+ [periplasm] → Guanosine [cytosol] + H+ [cytosol]. Guanosine transport in via proton symport (periplasm), encoded by nupG.
- Guanine [periplasm] + H+ [periplasm] → Guanine [cytosol] + H+ [cytosol]. Guanine transport in via proton symport (periplasm), encoded by xanP.
- Guanine [periplasm] ⇌ Guanine [cytosol]. Guanine transport via diffusion (periplasm), no gene assigned.
- H2O [periplasm] ⇌ H2O [cytosol]. H2O transport via diffusion (periplasm), encoded by aqpZ (can also be spontaneous).
- Hydrogen sulfide [cytosol] → Hydrogen sulfide [periplasm]. H2s transport (periplasm), spontaneous (no gene).
- H2 [periplasm] ⇌ H2 [cytosol]. Hydrogen transport diffusion (periplasm), spontaneous (no gene).
- 3-hydroxycinnamic acid [periplasm] + H+ [periplasm] ⇌ 3-hydroxycinnamic acid [cytosol] + H+ [cytosol]. 3-hydroxycinnamic acid transport via proton symport, reversible (periplasm), encoded by mhpT.
- H+ [periplasm] + Hexanoate (n-C6:0) [periplasm] ⇌ H+ [cytosol] + Hexanoate (n-C6:0) [cytosol]. Hexanoate transport via proton symport, reversible (periplasm), encoded by atoE.
- ATP [cytosol] + H2O [cytosol] + L-Histidine [periplasm] → ADP [cytosol] + H+ [cytosol] + L-Histidine [cytosol] + Phosphate [cytosol]. L-histidine transport via ABC system (periplasm) (EC 3.6.3.21), encoded by hisJ and hisM and hisP and hisQ.
- H+ [periplasm] + L-Histidine [periplasm] ⇌ H+ [cytosol] + L-Histidine [cytosol]. L-histidine reversible transport via proton symport (periplasm), encoded by aroP.
- L-Homoserine [cytosol] + H+ [periplasm] → H+ [cytosol] + L-Homoserine [periplasm]. L-homoserineserine efflux via proton symport, encoded by rhtA or rhtB.
- 3-(3-hydroxy-phenyl)propionate [periplasm] + H+ [periplasm] ⇌ 3-(3-hydroxy-phenyl)propionate [cytosol] + H+ [cytosol]. 3-(3-hydroxyphenyl)propionate transport via proton symport, reversible (periplasm), encoded by mhpT.
- Hypoxanthine [periplasm] ⇌ Hypoxanthine [cytosol]. Hypoxanthine transport (periplasm), no gene assigned.
- H+ [periplasm] + L-Idonate [periplasm] ⇌ H+ [cytosol] + L-Idonate [cytosol]. L-idonate transport via proton symport, reversible (periplasm) (EC 3.6.3), encoded by idnT.
- ATP [cytosol] + H2O [cytosol] + L-Isoleucine [periplasm] → ADP [cytosol] + H+ [cytosol] + L-Isoleucine [cytosol] + Phosphate [cytosol]. L-isoleucine transport via ABC system (periplasm), encoded by livF and livG and livH and livJ and livM.
- H+ [periplasm] + L-Isoleucine [periplasm] ⇌ H+ [cytosol] + L-Isoleucine [cytosol]. L-isoleucine reversible transport via proton symport (periplasm), encoded by brnQ.